# Cysteine and methionine metabolism - Actinobacillus genomosp. 2
KEGG pathway agk00270
Organism: Actinobacillus genomosp. 2 (Prokaryotes > Bacteria > other Gammaproteobacteria > Actinobacillus)
Projected from a reference pathway through KEGG orthologs, so not all of it need apply to this organism.
Class: Metabolism > Amino acid metabolism

[Cysteine biosynthesis, serine => cysteine (module M00021, complete in this genome)]
1) L-Serine <=> O-Acetyl-L-serine. L-Serine + Acetyl-CoA <=> O-Acetyl-L-serine + CoA (R00586, EC 2.3.1.30). Catalysed by serine O-acetyltransferase: cysE (NYR60_08805).
2) O-Acetyl-L-serine + Hydrogen sulfide => L-Cysteine. O-Acetyl-L-serine + Hydrogen sulfide <=> L-Cysteine + Acetate (R00897, EC 2.5.1.47). Catalysed by cysteine synthase: cysK (NYR60_04135).

[Methionine biosynthesis, aspartate => homoserine => methionine (module M00017, partly present)]
1) L-Aspartate => 4-Phospho-L-aspartate. ATP + L-Aspartate <=> ADP + 4-Phospho-L-aspartate (R00480, EC 2.7.2.4). Catalysed by bifunctional aspartokinase / homoserine dehydrogenase 1: thrA (NYR60_04125).
2) 4-Phospho-L-aspartate => L-Aspartate 4-semialdehyde. L-Aspartate 4-semialdehyde + Orthophosphate + NADP+ <=> 4-Phospho-L-aspartate + NADPH + H+ (R02291, EC 1.2.1.11). Catalysed by aspartate-semialdehyde dehydrogenase: asd (NYR60_00025).
3) L-Aspartate 4-semialdehyde <=> L-Homoserine. L-Homoserine + NAD+ <=> L-Aspartate 4-semialdehyde + NADH + H+ (R01773, EC 1.1.1.3). Catalysed by bifunctional aspartokinase / homoserine dehydrogenase 1: thrA. Alternatively: L-Homoserine + NADP+ <=> L-Aspartate 4-semialdehyde + NADPH + H+ (R01775, EC 1.1.1.3). Catalysed by bifunctional aspartokinase / homoserine dehydrogenase 1: thrA.
4) L-Homoserine <=> O-Succinyl-L-homoserine. Succinyl-CoA + L-Homoserine <=> CoA + O-Succinyl-L-homoserine (R01777, EC 2.3.1.46). Catalysed by homoserine O-acetyltransferase/O-succinyltransferase: NYR60_02470.
5) O-Succinyl-L-homoserine => L-Cystathionine. Reaction R03260. No gene is listed for this step.
6) From the product of step 3: L-Homoserine => O-Phospho-L-homoserine. ATP + L-Homoserine <=> ADP + O-Phospho-L-homoserine (R01771, EC 2.7.1.39). Catalysed by homoserine kinase: thrB (NYR60_04130).
7) O-Phospho-L-homoserine => L-Cystathionine. Reaction R13363. No gene is listed for this step.
8) L-Cystathionine => L-Homocysteine. L-Cystathionine + H2O <=> L-Homocysteine + Ammonia + Pyruvate (R01286, EC 4.4.1.13). Catalysed by cysteine-S-conjugate beta-lyase: metC (NYR60_03720).
9) L-Homocysteine => L-Methionine. 5-Methyltetrahydropteroyltri-L-glutamate + L-Homocysteine <=> Tetrahydropteroyltri-L-glutamate + L-Methionine (R04405, EC 2.1.1.14). Catalysed by 5-methyltetrahydropteroyltriglutamate--homocysteine methyltransferase: NYR60_07845.

[Cysteine biosynthesis, methionine => cysteine (module M00609, partly present)]
1) L-Methionine => S-Adenosyl-L-methionine. Orthophosphate + Diphosphate + S-Adenosyl-L-methionine <=> ATP + L-Methionine + H2O (R00177, EC 2.5.1.6). Catalysed by S-adenosylmethionine synthetase: metK (NYR60_01455).
2) S-Adenosyl-L-methionine => S-Adenosyl-L-homocysteine. Reaction R10404. No gene is listed for this step.
3) S-Adenosyl-L-homocysteine => S-Ribosyl-L-homocysteine. S-Adenosyl-L-homocysteine + H2O <=> S-Ribosyl-L-homocysteine + Adenine (R00194, EC 3.2.2.9). Catalysed by adenosylhomocysteine nucleosidase: mtnN (NYR60_07445).
4) S-Ribosyl-L-homocysteine => L-Homocysteine. S-Ribosyl-L-homocysteine <=> (S)-4,5-Dihydroxypentane-2,3-dione + L-Homocysteine (R01291, EC 4.4.1.21). Catalysed by S-ribosylhomocysteine lyase: luxS (NYR60_00645).
5) L-Homocysteine => L-Cystathionine. Reaction R10305. No gene is listed for this step.
6) L-Cystathionine <=> L-Cysteine. Reaction R01001. No gene is listed for this step.

[Further reactions]
* 5'-Methylthioadenosine => 5-Methylthio-D-ribose. 5'-Methylthioadenosine + H2O <=> Adenine + 5-Methylthio-D-ribose (R01401, EC 3.2.2.9). Catalysed by adenosylhomocysteine nucleosidase: mtnN.
* 5'-Methylthioadenosine => S-Methyl-5-thio-D-ribose 1-phosphate. 5'-Methylthioadenosine + Orthophosphate <=> Adenine + S-Methyl-5-thio-D-ribose 1-phosphate (R01402, EC 2.4.2.28). Catalysed by purine-nucleoside/S-methyl-5'-thioadenosine phosphorylase / adenosine deaminase: pgeF (NYR60_02345).
* S-Adenosyl-L-methionine => S-Adenosyl-L-homocysteine. S-Adenosyl-L-methionine + DNA cytosine <=> S-Adenosyl-L-homocysteine + 5-Methylcytosine in DNA (R04858, EC 2.1.1.37). Catalysed by DNA (cytosine-5)-methyltransferase 1: NYR60_02640.
* L-Homoserine => O-Acetyl-L-homoserine. Acetyl-CoA + L-Homoserine <=> CoA + O-Acetyl-L-homoserine (R01776, EC 2.3.1.31). Catalysed by homoserine O-acetyltransferase/O-succinyltransferase: NYR60_02470.
* 2-Oxobutanoate <=> (S)-2-Aminobutanoate. (S)-2-Aminobutanoate + 2-Oxoglutarate <=> 2-Oxobutanoate + L-Glutamate (R10991, EC 2.6.1.42). Catalysed by branched-chain amino acid aminotransferase: NYR60_05050.
* L-Cysteine <=> Pyruvate. L-Cysteine + H2O <=> Hydrogen sulfide + Pyruvate + Ammonia (R00782, EC 4.4.1.13). Catalysed by cysteine-S-conjugate beta-lyase: metC.
* L-Cystine => Thiocysteine. L-Cystine + H2O <=> Pyruvate + Ammonia + Thiocysteine (R02408, EC 4.4.1.13). Catalysed by cysteine-S-conjugate beta-lyase: metC.
* 3-Phosphonooxypyruvate <=> 3-Phospho-D-glycerate. 3-Phospho-D-glycerate + NAD+ <=> 3-Phosphonooxypyruvate + NADH + H+ (R01513, EC 1.1.1.95). Catalysed by D-3-phosphoglycerate dehydrogenase / 2-oxoglutarate reductase: serA (NYR60_08705).
* O-Phospho-L-serine => L-Cysteine. O-Phospho-L-serine + Hydrogen sulfide <=> L-Cysteine + Orthophosphate (R07274, EC 2.5.1.47). Catalysed by cysteine synthase: cysK.
* (2R)-3-Sulfolactate <=> 3-Sulfopyruvate. (2R)-3-Sulfolactate + NAD+ <=> 3-Sulfopyruvate + NADH + H+ (R07136, EC 1.1.1.37). Catalysed by malate dehydrogenase: mdh (NYR60_00205).

[Modules complete in this genome]
* Cysteine biosynthesis, serine => cysteine (M00021)
